Generated by homology with MetaCyc database (JunGeng/Microbiota-D3): 2-acetamido-4-amino-2,4,6-trideoxy-alpha-D-galactosyl-diphospho-ditrans,octacis-undecaprenol biosynthesis
Organism: Bacteroides thetaiotaomicron
3 reactions and 4 genes.

- UDP-2-acetamido-4-amino-2,4,6-trideoxy-alpha-D-galactose + di-trans,octa-cis-undecaprenyl phosphate -> 2-acetamido-4-amino-2,4,6-trideoxy-alpha-D-galactosyl-diphospho-ditrans,octacis-undecaprenol + UMP in the system. UDP-acetamido-4-amino-6-deoxygalactopyranose transferase;undecaprenyl-phosphate 2-acetamido-4-amino-2,4,6-trideoxy-alpha-D-galactose phosphotransferase, encoded by NP_809524.1. PMID 23458065.
- 2-oxoglutarate + UDP-2-acetamido-4-amino-2,4,6-trideoxy-alpha-D-galactose <-> UDP-2-acetamido-2,6-dideoxy-alpha-D-xylo-hex-4-ulose + L-glutamate in the system. UDP-acetamido-4-amino-6-deoxygalactopyranose transaminase;UDP-2-acetamido-2,6-dideoxy-alpha-D-xylo-hex-4-ulose aminotransferase (EC 2.6.1.92), encoded by NP_809525.1. PMID 23458065.
- UDP-N-acetyl-alpha-D-glucosamine -> UDP-2-acetamido-2,6-dideoxy-alpha-D-xylo-hex-4-ulose + H2O in the system. UDP-N-acetylglucosamine 4,6-dehydratase (configuration-retaining);UDP-N-acetylglucosamine C-6 dehydratase (EC 4.2.1.135), encoded by NP_809291.1 or NP_809511.1. PMID 6286454, 16286454, 21506607.